One subsystem of 1973156.3 (emmamglass/bacterialvaginosis_interactions), a genome-scale metabolic model of Gardnerella sp. KA00735: 5 reactions and 11 genes.
The model file names no subsystems; reactions are grouped by the subsystem or pathway that their identifiers have in BiGG, VMH, KEGG or MetaCyc, so a group may be only a fragment of its pathway.
Gene identifiers with a prefix, such as psn:Pedsa_0519, appear to be sequence matches in KEGG and can belong to other species.

reaction | equation | compartment | EC | gene rule | PMID
Sucrose Alpha-Glucohydrolase | Sucrose + H2O <=> D-Fructose + ALPHA-D-GLUCOSE | cytosol | 3.2.1.10, 3.2.1.20, 3.2.1.26 | psn:Pedsa_0519 or gva:HMPREF0424_1332 | -
Lactose galactohydrolase | beta-Lactose + H2O <=> beta D-Galactose + ALPHA-D-GLUCOSE | cytosol | 3.2.1.108 | stv:V470_03170 or bbp:BBPR_0482 or alus:STSP2_02529 or lrs:PX52LOC_03356 | -
UDPglucose:alpha-D-galactose-1-phosphate uridylyltransferase | UDP-glucose + D-Galactose 1-phosphate <=> UDP-galactose + Glucose-1-phosphate | cytosol | 2.7.7.12 | gvh:HMPREF9231_0356 or blo:BL1643 | -
UDP-D-galactopyranose furanomutase | UDP-galactose <=> UDP-D-galacto-1,4-furanose | cytosol | 5.4.99.9 | agv:OJF2_40660 or gva:HMPREF0424_1179 | -
4-epimerase | UDP-glucose <=> UDP-galactose | cytosol | 5.1.3.2 | gvg:HMPREF0421_21174 | -

Subsystem: Galactose metabolism